Valine, leucine and isoleucine degradation in Bifidobacterium longum (strain NCC 2705)
Subsystem of Path2Models BMID000000140459, a genome-scale metabolic model of Bifidobacterium longum (strain NCC 2705). It holds 11 reactions and 5 genes.
The model assigns no subsystems; reactions are grouped by the KEGG pathway of their KEGG reaction, so a group may be only a fragment of its pathway. Arrows are two-way because the pipeline did not curate directions.

1. L-Isoleucine:oxygen oxidoreductase (deaminating) (MNXR5949_i), EC 1.4.3.2
   H2O + L-isoleucine zwitterion + dioxygen <-> NH4(+) + hydrogen peroxide + (S)-3-methyl-2-oxovalerate  (intracellular)
   Genes: BL0852

2. L-Isoleucine:2-oxoglutarate aminotransferase (MNXR31743_i), EC 2.6.1.42, 2.6.1.67
   2-oxoglutarate + L-isoleucine zwitterion <-> (S)-3-methyl-2-oxovalerate + L-glutamate  (intracellular)
   Genes: BL0852 or MetaCyc_GI1E_516_MONOMER

3. R07603 (MNXR60447_i), EC 1.2.4.4
   2 H(+) + (S)-3-methyl-2-oxovalerate + Thiamine diphosphate <-> CO(2) + 2-Methyl-1-hydroxybutyl-TPP  (intracellular)
   Genes: BL1074

4. R07604 (MNXR60448_i), EC 1.2.4.4
   H(+) + [Dihydrolipoyllysine-residue (2-methylpropanoyl)transferase] S-(2-methylbutanoyl)dihydrolipoyllysine + Thiamine diphosphate <-> 2-Methyl-1-hydroxybutyl-TPP + Enzyme N6-(lipoyl)lysine  (intracellular)
   Genes: BL1074

5. enzyme N6-(dihydrolipoyl)lysine:NAD+ oxidoreductase (MNXR60456_i), EC 1.8.1.4
   H(+) + NADH(2-) + Enzyme N6-(lipoyl)lysine <-> dihydrolipoylprotein + NAD(+)  (intracellular)
   Genes: BL1074

6. (S)-2-methylbutanoyl-CoA:enzyme N6-(dihydrolipoyl)lysine S-(2-methylbutanoyl)transferase (MNXR59455_i), EC 2.3.1.168
   dihydrolipoylprotein + 2-methylbutanoyl-CoA <-> CoA + [Dihydrolipoyllysine-residue (2-methylpropanoyl)transferase] S-(2-methylbutanoyl)dihydrolipoyllysine  (intracellular)
   Genes: BL1074

7. (S)-Methylmalonate semialdehyde:NAD+ oxidoreductase (MNXR15472_i), EC 1.2.1.3
   H2O + NAD(+) + (S)-methylmalonate semialdehyde <-> 2 H(+) + NADH(2-) + methylmalonate(2-)  (intracellular)
   Genes: BL1124

8. L-leucine:NAD+ oxidoreductase (deaminating) (MNXR5732_i), EC 1.4.1.9
   H(+) + NADH(2-) + NH4(+) + 4-methyl-2-oxopentanoate <-> L-leucine zwitterion + H2O + NAD(+)  (intracellular)
   Genes: BL0852

9. L-Leucine:2-oxoglutarate aminotransferase (MNXR31792_i), EC 2.6.1.42, 2.6.1.6, 2.6.1.67
   4-methyl-2-oxopentanoate + L-glutamate <-> L-leucine zwitterion + 2-oxoglutarate  (intracellular)
   Genes: BL0852 or MetaCyc_GI1E_516_MONOMER

10. L-Valine:2-oxoglutarate aminotransferase (MNXR32586_i), EC 2.6.1.42, 2.6.1.6
   3-methyl-2-oxobutanoate + L-glutamate <-> L-valine zwitterion + 2-oxoglutarate  (intracellular)
   Genes: BL0852 or BL0712 or MetaCyc_GI1E_516_MONOMER

11. L-Valine:NAD+ oxidoreductase(deaminating) (MNXR14818_i), EC 1.4.1.23, 1.4.1.9
   H(+) + NADH(2-) + NH4(+) + 3-methyl-2-oxobutanoate <-> L-valine zwitterion + H2O + NAD(+)  (intracellular)
   Genes: BL0712 or BL0852